A KEGG organism pathway
Organism: Sorangium cellulosum So ce56 (Prokaryotes > Bacteria > Myxococcota > Sorangium)
Derived from the reference map by orthology, which does not show that the pathway is active here.

## Reaction sequence 1 (genes listed for only part of it)
(1) Geranylgeranyl diphosphate => Prephytoene diphosphate. 2 Geranylgeranyl diphosphate <=> Diphosphate + Prephytoene diphosphate (R02065, EC 2.5.1.32). Catalysed by 15-cis-phytoene synthase: crtB (sce0581).
(2) Prephytoene diphosphate => 15-cis-Phytoene. Prephytoene diphosphate <=> Diphosphate + 15-cis-Phytoene (R04218, EC 2.5.1.32). Catalysed by 15-cis-phytoene synthase: crtB.
(3) 15-cis-Phytoene => 15,9'-dicis-Phytofluene. Reaction R09653. No gene is listed for this step.
(4) 15,9'-dicis-Phytofluene => 9,15,9'-tricis-zeta-Carotene. Reaction R09654. No gene is listed for this step.
(5) 9,15,9'-tricis-zeta-Carotene => 9,9'-dicis-zeta-Carotene. Reaction R09655. No gene is listed for this step.
(6) 9,9'-dicis-zeta-Carotene => 7,9,9'-tricis-Neurosporene. Reaction R09656. No gene is listed for this step.
(7) 7,9,9'-tricis-Neurosporene => 7,9,7',9'-tetracis-Lycopene. Reaction R09658. No gene is listed for this step.
(8) 7,9,7',9'-tetracis-Lycopene => Lycopene. Reaction R07512. No gene is listed for this step.
(9) From the product of step 2: 15-cis-Phytoene => all-trans-Phytofluene. 15-cis-Phytoene + Acceptor <=> all-trans-Phytofluene + Reduced acceptor (R09692, EC 1.3.99.28, 1.3.99.29, 1.3.99.31). Catalysed by phytoene desaturase: crtI1 (sce0580).
(10) all-trans-Phytofluene => all-trans-zeta-Carotene. all-trans-Phytofluene + Acceptor <=> all-trans-zeta-Carotene + Reduced acceptor (R04787, EC 1.3.99.28, 1.3.99.29, 1.3.99.31). Catalysed by phytoene desaturase: crtI1.
(11) all-trans-zeta-Carotene => all-trans-Neurosporene. all-trans-zeta-Carotene + Reduced acceptor + Oxygen <=> all-trans-Neurosporene + 2 H2O + Acceptor (R04798, EC 1.3.99.26, 1.3.99.28, 1.3.99.31). Catalysed by phytoene desaturase: crtI1.
(12) all-trans-Neurosporene => Lycopene. all-trans-Neurosporene + Reduced acceptor + Oxygen <=> Lycopene + Acceptor + 2 H2O (R04800, EC 1.3.99.26, 1.3.99.31). Catalysed by phytoene desaturase: crtI1.

## Reaction sequence 2
(1) Lycopene <=> gamma-Carotene (R05341, EC 5.5.1.19). Catalysed by lycopene cyclase CruA: sce0582.
(2) gamma-Carotene <=> beta-Carotene (R03824, EC 5.5.1.19). Catalysed by lycopene cyclase CruA: sce0582.
(3) beta-Carotene => beta-Cryptoxanthin. beta-Carotene + 2 Reduced ferredoxin + H+ + Oxygen <=> beta-Cryptoxanthin + 2 Oxidized ferredoxin + H2O (R07558, EC 1.14.15.24). Catalysed by beta-carotene 3-hydroxylase: crtZ (sce0583).
(4) beta-Cryptoxanthin => Zeaxanthin. beta-Cryptoxanthin + 2 Reduced ferredoxin + H+ + Oxygen <=> Zeaxanthin + 2 Oxidized ferredoxin + H2O (R07559, EC 1.14.15.24). Catalysed by beta-carotene 3-hydroxylase: crtZ.

## Reaction sequence 3 (genes listed for only part of it)
(1) Lycopene => 1-Hydroxy-1,2-dihydrolycopene. Lycopene + H2O <=> 1-Hydroxy-1,2-dihydrolycopene (R07519, EC 4.2.1.131). Catalysed by carotenoid 1,2-hydratase: crtC (sce0584).
(2) 1-Hydroxy-1,2-dihydrolycopene => 3,4-Dehydrorhodopin. 1-Hydroxy-1,2-dihydrolycopene + Acceptor <=> 3,4-Dehydrorhodopin + Reduced acceptor (R07520, EC 1.3.99.27). Catalysed by 1-hydroxycarotenoid 3,4-desaturase: crtD (sce0585).
(3) 3,4-Dehydrorhodopin => Anhydrorhodovibrin. Reaction R07521. No gene is listed for this step.
(4) Anhydrorhodovibrin => Rhodovibrin. Anhydrorhodovibrin + H2O <=> Rhodovibrin (R07522, EC 4.2.1.131). Catalysed by carotenoid 1,2-hydratase: crtC.
(5) Rhodovibrin <=> Hydroxyspirilloxanthin (R07523, EC 1.3.99.27). Catalysed by 1-hydroxycarotenoid 3,4-desaturase: crtD.
(6) Hydroxyspirilloxanthin => Spirilloxanthin. Reaction R07524. No gene is listed for this step.

## Further reactions
- gamma-Carotene => 1'-Hydroxy-gamma-carotene. gamma-Carotene + H2O <=> 1'-Hydroxy-gamma-carotene (R07516, EC 4.2.1.131). Catalysed by carotenoid 1,2-hydratase: crtC.
- alpha-Carotene => Zeinoxanthin. alpha-Carotene + 2 Reduced ferredoxin + H+ + Oxygen <=> Zeinoxanthin + 2 Oxidized ferredoxin + H2O (R07530, EC 1.14.15.24). Catalysed by beta-carotene 3-hydroxylase: crtZ.
- Canthaxanthin => Phoenicoxanthin. Canthaxanthin + 2 Reduced ferredoxin + H+ + Oxygen <=> Phoenicoxanthin + 2 Oxidized ferredoxin + H2O (R07568, EC 1.14.15.24). Catalysed by beta-carotene 3-hydroxylase: crtZ.
- Phoenicoxanthin => Astaxanthin. Phoenicoxanthin + 2 Reduced ferredoxin + H+ + Oxygen <=> Astaxanthin + 2 Oxidized ferredoxin + H2O (R07572, EC 1.14.15.24). Catalysed by beta-carotene 3-hydroxylase: crtZ.
- Prephytoene diphosphate => 15-cis-Phytoene. Prephytoene diphosphate <=> all-trans-Phytoene + Diphosphate (R07270, EC 2.5.1.32). Catalysed by 15-cis-phytoene synthase: crtB.
- all-trans-Neurosporene => Chloroxanthin. all-trans-Neurosporene + H2O <=> Chloroxanthin (R07532, EC 4.2.1.131). Catalysed by carotenoid 1,2-hydratase: crtC.
- Chloroxanthin <=> Demethylspheroidene (R07534, EC 1.3.99.27). Catalysed by 1-hydroxycarotenoid 3,4-desaturase: crtD.
- Spheroidene => Hydroxyspheroidene. Spheroidene + H2O <=> Hydroxyspheroidene (R07536, EC 4.2.1.131). Catalysed by carotenoid 1,2-hydratase: crtC.
- Spheroidenone => Hydroxyspheroidenone. Spheroidenone + H2O <=> Hydroxyspheroidenone (R07539, EC 4.2.1.131). Catalysed by carotenoid 1,2-hydratase: crtC.
- 3,4-Dihydroanhydrorhodovibrin => 3',4'-Dihydrorhodovibrin. 3,4-Dihydroanhydrorhodovibrin + H2O <=> 3',4'-Dihydrorhodovibrin (R07528, EC 4.2.1.131). Catalysed by carotenoid 1,2-hydratase: crtC.
- Chlorobactene => Hydroxychlorobactene. Chlorobactene + H2O <=> Hydroxychlorobactene (R07543, EC 4.2.1.131). Catalysed by carotenoid 1,2-hydratase: crtC.
- 1'-Hydroxy-gamma-carotene <=> 1'-Hydroxytorulene (R07517, EC 1.14.99.-). Catalysed by 1-hydroxycarotenoid 3,4-desaturase: crtD.
- alpha-Cryptoxanthin => Lutein. alpha-Cryptoxanthin + 2 Reduced ferredoxin + H+ + Oxygen <=> Lutein + 2 Oxidized ferredoxin + H2O (R07851, EC 1.14.15.24). Catalysed by beta-carotene 3-hydroxylase: crtZ.
- Echinenone => 3'-Hydroxyechinenone. Echinenone + 2 Reduced ferredoxin + H+ + Oxygen <=> 3'-Hydroxyechinenone + 2 Oxidized ferredoxin + H2O (R07561, EC 1.14.15.24). Catalysed by beta-carotene 3-hydroxylase: crtZ.
- 3'-Hydroxyechinenone => Adonixanthin. 3'-Hydroxyechinenone + 2 Reduced ferredoxin + H+ + Oxygen <=> Adonixanthin + 2 Oxidized ferredoxin + H2O (R07569, EC 1.14.15.24). Catalysed by beta-carotene 3-hydroxylase: crtZ.
- Echinenone => 3-Hydroxyechinenone. Echinenone + 2 Reduced ferredoxin + H+ + Oxygen <=> 3-Hydroxyechinenone + 2 Oxidized ferredoxin + H2O (R07562, EC 1.14.15.24). Catalysed by beta-carotene 3-hydroxylase: crtZ.
- 3-Hydroxyechinenone => Adonixanthin. 3-Hydroxyechinenone + 2 Reduced ferredoxin + H+ + Oxygen <=> Adonixanthin + 2 Oxidized ferredoxin + H2O (R07570, EC 1.14.15.24). Catalysed by beta-carotene 3-hydroxylase: crtZ.

This pathway is Carotenoid biosynthesis - Sorangium cellulosum So ce56.
KEGG pathway scl00906
Class: Metabolism > Metabolism of terpenoids and polyketides

## Modules complete in this genome
- Lycopene biosynthesis, geranylgeranyl-PP => lycopene (M00097)
- Zeaxanthin biosynthesis, lycopene => beta-carotene => zeaxanthin (M01045)
